Organism: Homo sapiens
Category: Metabolic

Reactions
1. NADH + Dihydroxyacetone phosphate + Hydrogen Ion => NAD + Glycerol 3-phosphate; enzyme: Glycerol-3-phosphate dehydrogenase [NAD(+)], cytoplasmic (GPD1)
2. Stearoyl-CoA + Glycerol 3-phosphate => Coenzyme A + LPA(18:0/0:0); enzyme: Glycerol-3-phosphate acyltransferase 1, mitochondrial (GPAM)
3. LPA(18:0/0:0) + cis-Vaccenoyl-CoA => Coenzyme A + PA(18:0/18:1(11Z)); enzyme: 1-acyl-sn-glycerol-3-phosphate acyltransferase alpha (AGPAT1)
4. Water + PA(18:0/18:1(11Z)) => DG(18:0/18:1(11Z)/0:0) + Phosphate; enzyme: Phosphatidate phosphatase LPIN1 (LPIN1)
5. DG(18:0/18:1(11Z)/0:0) + Erucoyl-CoA => Coenzyme A + TG(18:0/18:1(11Z)/22:1(13Z)); enzyme: Diacylglycerol O-acyltransferase 1 (DGAT1)

Linked pathways
Glycolysis via Dihydroxyacetone phosphate

Proteins
Glycerol-3-phosphate acyltransferase 1, mitochondrial (GPAM, Q9HCL2); Glycerol-3-phosphate dehydrogenase [NAD(+)], cytoplasmic (GPD1, P21695); 1-acyl-sn-glycerol-3-phosphate acyltransferase alpha (AGPAT1, Q99943); Diacylglycerol O-acyltransferase 1 (DGAT1, O75907); Phosphatidate phosphatase LPIN1 (LPIN1, Q14693)

Metabolites
Coenzyme A; DG(18:0/18:1(11Z)/0:0); Dihydroxyacetone phosphate; Erucoyl-CoA; Glycerol 3-phosphate; Hydrogen Ion; LPA(18:0/0:0); NAD; NADH; PA(18:0/18:1(11Z)); Phosphate; Stearoyl-CoA; TG(18:0/18:1(11Z)/22:1(13Z)); Water; cis-Vaccenoyl-CoA

Description
A triglyceride (TG, triacylglycerol, TAG, or triacylglyceride) is an ester derived from glycerol and three fatty acids. Triglycerides are the main constituents of body fat in humans and other animals, as well as vegetable fat. They are also present in the blood to enable the bidirectional transference of adipose fat and blood glucose from the liver, and are a major component of human skin oils. (Wikipedia) De novo biosynthesis of triglycerides is also known as the phosphatidic acid pathway, and it is mainly associated with the liver and adipose tissue. All membrane-localized enzymes are coloured dark green in the image. First, dihydroxyacetone phosphate (or glycerone phosphate) from glycolysis is used by the cytosolic enzyme glycerol-3-phosphate dehydrogenase [NAD(+)] to synthesize sn-glycerol 3-phosphate. Second, the mitochondrial outer membrane enzyme glycerol-3-phosphate acyltransferase esterifies an acyl-group to the sn-1 position of sn-glycerol 3-phosphate to form 1-acyl-sn-glycerol 3-phosphate (lysophosphatidic acid or LPA). The next three steps are localized to the endoplasmic reticulum membrane. The enzyme 1-acyl-sn-glycerol-3-phosphate acyltransferase converts LPA into phosphatidic acid (1,2-diacyl-sn-glycerol 3-phosphate) by esterifying an acyl-group to the sn-2 position of the glycerol backbone. Next, magnesium-dependent phosphatidate phosphatase catalyzes the conversion of phosphatidic acid into diacylglycerol. Last, the enzyme diacylglycerol O-acyltransferase synthesizes triacylglycerol from diacylglycerol and a fatty acyl-CoA.

References
PMID 18238778, PMID 21873652, PMID 16214399, PMID 8944226, PMID 24549054, PMID 7772607, PMID 14702039, PMID 17974005

Pathway: De Novo Triacylglycerol Biosynthesis TG(18:0/18:1(11Z)/22:1(13Z)) (SMP0018453, PW019328)